One subsystem of The Consensus Genome-Scale Metabolic Model of Yeast (vttresearch/Comp2GPR), a genome-scale metabolic model of Saccharomyces cerevisiae S288C: 9 reactions.

- lipid backbone + lipid chain → lipid in the cytoplasm. lipid pseudoreaction - merge, no gene assigned. PMID 18687109. pseudo-reaction part of the SLIMEr formalism (PR #112); units in mg/gDWh
- 55.3 ATP + 55.3 H2O + lipid + protein + carbohydrate + RNA + DNA + cofactor + ion → 55.3 ADP + biomass + 55.3 H+ + 55.3 phosphate in the cytoplasm. biomass pseudoreaction, no gene assigned.
- ATP + H2O → ADP + H+ + phosphate in the cytoplasm. non-growth associated maintenance reaction, no gene assigned.
- 0.527012 Ala-tRNA(Ala) + 0.184592 Arg-tRNA(Arg) + 0.11682 Asn-tRNA(Asn) + 0.341731 Asp-tRNA(Asp) + 0.00758126 Cys-tRNA(Cys) + 0.12107 Gln-tRNA(Gln) + 0.34667 Glu-tRNA(Glu) + 0.333575 Gly-tRNA(Gly) + 0.0761572 His-tRNA(His) + 0.22135 Ile-tRNA(Ile) + 0.340467 Leu-tRNA(Leu) + 0.328751 Lys-tRNA(Lys) + 0.0582379 Met-tRNA(Met) + 0.153808 Phe-tRNA(Phe) + 0.189187 Pro-tRNA(Pro) + 0.212964 Ser-tRNA(Ser) + 0.219857 Thr-tRNA(Thr) + 0.0326224 Trp-tRNA(Trp) + 0.117165 Tyr-tRNA(Tyr) + 0.30394 Val-tRNA(Val) → 0.527012 tRNA(Ala) + 0.184592 tRNA(Arg) + 0.11682 tRNA(Asn) + 0.341731 tRNA(Asp) + 0.00758126 tRNA(Cys) + 0.12107 tRNA(Gln) + 0.34667 tRNA(Glu) + 0.333575 tRNA(Gly) + 0.0761572 tRNA(His) + 0.22135 tRNA(Ile) + 0.340467 tRNA(Leu) + 0.328751 tRNA(Lys) + 0.0582379 tRNA(Met) + 0.153808 tRNA(Phe) + 0.189187 tRNA(Pro) + 0.212964 tRNA(Ser) + 0.219857 tRNA(Thr) + 0.0326224 tRNA(Trp) + 0.117165 tRNA(Tyr) + 0.30394 tRNA(Val) + protein in the cytoplasm. protein pseudoreaction, no gene assigned.
- 0.73914 (1->3)-beta-D-glucan [cell envelope] + 0.24696 (1->6)-beta-D-glucan [cell envelope] + 0.02361 chitin [cytoplasm] + 0.35689 glycogen [cytoplasm] + 0.70204 mannan [cytoplasm] + 0.13655 trehalose [cytoplasm] → carbohydrate [cytoplasm]. carbohydrate pseudoreaction, no gene assigned.
- 0.0445348 AMP + 0.0432762 CMP + 0.0445348 GMP + 0.0579921 UMP → RNA in the cytoplasm. RNA pseudoreaction, no gene assigned.
- 0.0036 dAMP + 0.0024 dCMP + 0.0024 dGMP + 0.0036 dTMP → DNA in the cytoplasm. DNA pseudoreaction, no gene assigned.
- 0.00019 coenzyme A + 1e-05 FAD + 1e-06 glutathione + 0.00265 NAD + 0.00015 NADH + 0.00057 NADP(+) + 0.0027 NADPH + 0.00099 riboflavin + 1.2e-06 TDP + 6.34e-05 THF + 1e-06 heme a → cofactor in the cytoplasm. cofactor pseudoreaction, no gene assigned. added for BiomassUpdate (PR #174)
- 3.04e-05 iron(2+) + 0.00363 potassium + 0.00397 sodium + 0.02 sulphate + 0.00129 chloride + 0.00273 Mn(2+) + 0.000748 Zn(2+) + 0.000217 Ca(2+) + 0.00124254 Mg(2+) + 0.000659 Cu2(+) → ion in the cytoplasm. ion pseudoreaction, no gene assigned. added for BiomassUpdate (PR #174)

Subsystem: Growth